Phenylalanine, tyrosine and tryptophan biosynthesis in [Clostridium] leptum (metagenomic species pangenome msp_0340)
Subsystem of Gut microbiome atlas model msp_0340, a genome-scale metabolic model of [Clostridium] leptum (metagenomic species pangenome msp_0340). It holds 19 reactions.
The model file names no subsystems; reactions are grouped by the subsystem or pathway that their identifiers have in BiGG, VMH, KEGG or MetaCyc, so a group may be only a fragment of its pathway.

1. L-Serine hydro-lyase (adding indoleglycerol-phosphate) (rxn00474), EC 4.2.1.20
   L-Serine + indol => H2O + L-Tryptophan  (cytosol)

2. L-Arogenate hydro-lyase (decarboxylating) (rxn00490), EC 4.2.1.51, 4.2.1.91
   H+ + Pretyrosine => H2O + CO2 + L-Phenylalanine  (cytosol)

3. Phosphoenolpyruvate:D-erythrose-4-phosphate (rxn01332), EC 2.5.1.54, 4.1.2.15
   H2O + Phosphoenolpyruvate + D-Erythrose4-phosphate => Phosphate + H+ + DAHP  (cytosol)

4. 2-Dehydro-3-deoxy-D-arabino-heptonate 7-phosphate phosphate-lyase (rxn02212), EC 4.2.3.4, 4.6.1.3
   DAHP => Phosphate + H+ + 5-Dehydroquinate  (cytosol)

5. 3-Dehydroquinate hydro-lyase (rxn02213), EC 4.2.1.10
   5-Dehydroquinate => H2O + 3-Dehydroshikimate  (cytosol)

6. 3-Dehydroshikimate hydro-lyase (rxn01188), EC 4.2.1.-
   3-Dehydroshikimate => H2O + Protocatechuate  (cytosol)

7. Shikimate:NADP+ 5-oxidoreductase (rxn01740), EC 1.1.1.25, 1.1.1.282
   NADP + Shikimate <=> NADPH + H+ + 3-Dehydroshikimate  (cytosol)

8. (1S,2R)-1-C-(indol-3-yl)glycerol 3-phosphate (rxn01682), EC 4.1.2.8, 4.2.1.20
   Glyceraldehyde3-phosphate + indol => Indoleglycerol phosphate  (cytosol)

9. ATP:shikimate 3-phosphotransferase (rxn01739), EC 2.7.1.71
   ATP + Shikimate => ADP + 3-phosphoshikimate  (cytosol)

10. Phosphoenolpyruvate:3-phosphoshikimate (rxn02476), EC 2.5.1.19
   Phosphoenolpyruvate + 3-phosphoshikimate <=> Phosphate + H+ + 5-O--1-Carboxyvinyl-3-phosphoshikimate  (cytosol)

11. 5-O-(1-Carboxyvinyl)-3-phosphoshikimate phosphate-lyase (rxn01255), EC 4.2.3.5
   5-O--1-Carboxyvinyl-3-phosphoshikimate => Phosphate + H+ + Chorismate  (cytosol)

12. Chorismate pyruvate-lyase (amino-accepting) (rxn00726), EC 4.1.3.27
   NH3 + Chorismate => H2O + Pyruvate + H+ + Anthranilate  (cytosol)

13. N-(5-Phospho-D-ribosyl)anthranilate:pyrophosphate (rxn00791), EC 2.4.2.18
   Anthranilate + PRPP => PPi + N-5-phosphoribosyl-anthranilate  (cytosol)

14. N-(5-Phospho-beta-D-ribosyl)anthranilate ketol-isomerase (rxn02508), EC 5.3.1.24
   N-5-phosphoribosyl-anthranilate <=> 1-(2-carboxyphenylamino)-1-deoxyribulose 5-phosphate  (cytosol)

15. 1-(2-Carboxyphenylamino)-1-deoxy-D-ribulose-5-phosphate (rxn02507), EC 4.1.1.48
   H+ + 1-(2-carboxyphenylamino)-1-deoxyribulose 5-phosphate => H2O + CO2 + Indoleglycerol phosphate  (cytosol)

16. Chorismate pyruvate-lyase (amino-accepting) (rxn00727), EC 4.1.3.27
   L-Glutamine + Chorismate => Pyruvate + L-Glutamate + H+ + Anthranilate  (cytosol)

17. Chorismate pyruvatemutase (rxn01256), EC 5.4.99.5
   Chorismate => Prephenate  (cytosol)

18. Prephenate hydro-lyase (decarboxylating) (rxn01000), EC 4.2.1.51, 4.2.1.91
   H+ + Prephenate => H2O + CO2 + Phenylpyruvate  (cytosol)

19. Prephenate:NAD+ oxidoreductase(decarboxylating) (rxn01268), EC 1.3.1.12, 1.3.1.43, 1.3.1.52
   NAD + Prephenate => NADH + CO2 + p-hydroxyphenylpyruvate  (cytosol)